Nucleotide Salvage Pathway in an organism or community that the file does not name
Subsystem of SRR9222242.asm1 (Gibbons-Lab/2021_microbiome_course_data), a genome-scale metabolic model of an organism or community that the file does not name. It holds 103 reactions and 46 genes.
The model file names no subsystems; reactions are grouped by the subsystem or pathway that their identifiers have in BiGG, VMH, KEGG or MetaCyc, so a group may be only a fragment of its pathway.

reaction | equation | compartment | EC | gene rule | PMID
23PDE2pp: 2',3'-cyclic-nucleotide phosphodiesterase (UMP) (periplasm) | 2',3'-Cyclic UMP + H2O -> 3 UMP + H+ | periplasm | 3.1.4.16 | k141_79_10 | -
3NTD2pp: 3'-nucleotidase (UMP) (periplasm) | 3 UMP + H2O -> Phosphate + Uridine | periplasm | 3.1.3.6 | k141_79_10 | -
23PDE4pp: 2',3'-cyclic-nucleotide phosphodiesterase (CMP) (periplasm) | 2',3'-Cyclic CMP + H2O -> 3 CMP + H+ | periplasm | 3.1.4.16 | k141_79_10 | -
3NTD4pp: 3'-nucleotidase (CMP) (periplasm) | 3 CMP + H2O -> Cytidine + Phosphate | periplasm | 3.1.3.6 | k141_79_10 | -
23PDE7pp: 2',3'-cyclic-nucleotide phosphodiesterase (AMP) (periplasm) | 2',3'-Cyclic AMP + H2O -> 3 AMP + H+ | periplasm | 3.1.4.16 | k141_79_10 | -
3NTD7pp: 3'-nucleotidase (AMP) (periplasm) | 3 AMP + H2O -> Adenosine + Phosphate | periplasm | 3.1.3.6 | k141_79_10 | -
23PDE9pp: 2',3'-cyclic-nucleotide phosphodiesterase (GMP) (periplasm) | 2',3'-Cyclic GMP + H2O -> Guanosine 3 phosphate + H+ | periplasm | 3.1.4.16 | k141_79_10 | -
3NTD9pp: 3'-nucleotidase (GMP) (periplasm) | Guanosine 3 phosphate + H2O -> Guanosine + Phosphate | periplasm | 3.1.3.6 | k141_79_10 | -
ADK1: Adenylate kinase | AMP + ATP <-> 2 ADP | cytosol | 2.7.4.3 | k141_4_8 | -
ADK3: Adentylate kinase (GTP) | AMP + GTP <-> ADP + GDP | cytosol | 2.7.4.10, 2.7.4.4 | k141_4_8 or k141_98_174 | -
ADPRDP: ADPribose diphosphatase | ADPribose + H2O -> AMP + 2 H+ + Alpha-D-Ribose 5-phosphate | cytosol | 3.6.1.13 | k141_12_5 or k141_20_8 or k141_55_31 | -
AP4AS: Ap4A synthetase | 2 ATP + H+ -> P1,P4-Bis(5'-adenosyl) tetraphosphate + Diphosphate | cytosol | 2.7.7 | k141_63_18 | -
AP4AH: Ap4A hydrolase | P1,P4-Bis(5'-adenosyl) tetraphosphate + H2O -> 2 ADP + 2 H+ | cytosol | 3.6.1.41 | - | -
ATPHs: ATP amine hydrolysis (spontaneous) | ATP + H2O + H+ -> ITP + Ammonium | cytosol | 3.5.4.17, 3.5.4.18 | none (spontaneous) | -
ADK4: Adentylate kinase (ITP) | AMP + ITP <-> ADP + IDP | cytosol | - | k141_4_8 | -
NTP10: Nucleoside-triphosphatase (ITP) | H2O + ITP -> H+ + IDP + Phosphate | cytosol | 3.6.1.5 | k141_17_84 | -
NTPP9: Nucleoside triphosphate pyrophosphorylase (itp) | H2O + ITP -> H+ + IMP + Diphosphate | cytosol | 3.6.1.-, 3.6.1.8, 3.6.1.9 | k141_79_123 | -
NTD11: 5'-nucleotidase (IMP) | H2O + IMP -> Inosine + Phosphate | cytosol | 3.1.3.5, 3.1.3.99 | k141_107_168 | -
PUNP5: Purine-nucleoside phosphorylase (Inosine) | Inosine + Phosphate <-> Hypoxanthine + Alpha-D-Ribose 1-phosphate | cytosol | 2.4.2.1, 2.4.2.15 | k141_107_116 or k141_107_119 | -
HXPRT: Hypoxanthine phosphoribosyltransferase (Hypoxanthine) | Hypoxanthine + 5-Phospho-alpha-D-ribose 1-diphosphate -> IMP + Diphosphate | cytosol | 2.4.2.8 | k141_87_16 | -
PUNP6: Purine-nucleoside phosphorylase (Deoxyinosine) | Deoxyinosine + Phosphate <-> 2-Deoxy-D-ribose 1-phosphate + Hypoxanthine | cytosol | 2.4.2.1, 2.4.2.4 | k141_107_116 or k141_107_119 | -
DURIPP: Deoxyuridine phosphorylase | Deoxyuridine + Phosphate <-> 2-Deoxy-D-ribose 1-phosphate + Uracil | cytosol | 2.4.2.1, 2.4.2.2, 2.4.2.3, 2.4.2.4 | k141_107_116 or k141_107_119 or k141_107_48 | -
PUNP2: Purine-nucleoside phosphorylase (Deoxyadenosine) | Deoxyadenosine + Phosphate <-> 2-Deoxy-D-ribose 1-phosphate + Adenine | cytosol | 2.4.2.1 | k141_107_116 or k141_107_119 | -
PUNP4: Purine-nucleoside phosphorylase (Deoxyguanosine) | Deoxyguanosine + Phosphate <-> 2-Deoxy-D-ribose 1-phosphate + Guanine | cytosol | 2.4.2.1, 2.4.2.4 | k141_107_116 or k141_107_119 | -
TMDPP: Thymidine phosphorylase | Phosphate + Thymidine <-> 2-Deoxy-D-ribose 1-phosphate + Thymine | cytosol | 2.4.2.2, 2.4.2.4 | k141_107_116 or k141_107_48 | -
GUAPRT: Guanine phosphoribosyltransferase | Guanine + 5-Phospho-alpha-D-ribose 1-diphosphate -> GMP + Diphosphate | cytosol | 2.4.2.22, 2.4.2.7, 2.4.2.8 | k141_107_164 or k141_69_47 or k141_87_16 | -
GK1: Guanylate kinase (GMP:ATP) | ATP + GMP <-> ADP + GDP | cytosol | 2.7.4.8 | k141_98_174 | -
NTD9: 5'-nucleotidase (GMP) | GMP + H2O -> Guanosine + Phosphate | cytosol | 3.1.3.5 | k141_107_168 or k141_5_27 or k141_79_10 | -
PUNP3: Purine-nucleoside phosphorylase (Guanosine) | Guanosine + Phosphate <-> Guanine + Alpha-D-Ribose 1-phosphate | cytosol | 2.4.2.1, 2.4.2.15 | k141_107_116 or k141_107_119 | -
PUNP1: Purine-nucleoside phosphorylase (Adenosine) | Adenosine + Phosphate <-> Adenine + Alpha-D-Ribose 1-phosphate | cytosol | 2.4.2.1 | k141_107_116 or k141_107_119 or k141_20_10 | -
ADPT: Adenine phosphoribosyltransferase | Adenine + 5-Phospho-alpha-D-ribose 1-diphosphate -> AMP + Diphosphate | cytosol | 2.4.2.7, 2.4.2.8 | k141_107_164 or k141_17_79 or k141_69_47 or k141_87_16 | -
PUNP7: Purine-nucleoside phosphorylase (Xanthosine) | Phosphate + Xanthosine <-> Alpha-D-Ribose 1-phosphate + Xanthine | cytosol | 2.4.2.-, 2.4.2.1 | k141_107_116 or k141_107_119 | -
PYNP2r: Pyrimidine-nucleoside phosphorylase (uracil) | Phosphate + Uridine <-> Alpha-D-Ribose 1-phosphate + Uracil | cytosol | 2.4.2.2, 2.4.2.3 | k141_107_119 or k141_107_48 | -
UPPRT: Uracil phosphoribosyltransferase | 5-Phospho-alpha-D-ribose 1-diphosphate + Uracil -> Diphosphate + UMP | cytosol | 2.4.2.9 | k141_112_32 or k141_79_201 | -
NTD2: 5'-nucleotidase (UMP) | H2O + UMP -> Phosphate + Uridine | cytosol | 3.1.3.5 | k141_107_168 or k141_5_27 or k141_79_10 | -
URIK1: Uridine kinase  ATPUridine | ATP + Uridine -> ADP + H+ + UMP | cytosol | 2.7.1.213, 2.7.1.48 | k141_113_19 | -
UMPK: UMP kinase | ATP + UMP <-> ADP + UDP | cytosol | 2.7.4.14, 2.7.4.22, 2.7.4.4 | k141_55_23 or k141_98_56 or (k141_55_23 and k141_98_56) | -
URIK2: Uridine kinase (GTP:Uridine) | GTP + Uridine -> GDP + H+ + UMP | cytosol | 2.7.1.48 | k141_113_19 | -
XPPT: Xanthine phosphoribosyltransferase | 5-Phospho-alpha-D-ribose 1-diphosphate + Xanthine -> Diphosphate + Xanthosine 5'-phosphate | cytosol | 2.4.2.22, 2.4.2.8 | k141_87_16 or k141_97_51 | -
NTD10: 5'-nucleotidase (XMP) | H2O + Xanthosine 5'-phosphate -> Phosphate + Xanthosine | cytosol | 3.1.3.5 | k141_107_168 or k141_79_10 | -
CSND: Cytosine deaminase | Cytosine + H2O + H+ -> Ammonium + Uracil | cytosol | 3.5.4.1 | k141_5_32 | -
CYTK1: Cytidylate kinase (CMP) | ATP + CMP <-> ADP + CDP | cytosol | 2.7.4.14, 2.7.4.25 | k141_55_23 | -
NDPK3: Nucleoside-diphosphate kinase (ATP:CDP) | ATP + CDP <-> ADP + CTP | cytosol | 2.7.4.6 | k141_107_111 or k141_4_8 or k141_69_22 | -
NTP5: Nucleoside-triphosphatase (CTP) | CTP + H2O -> CDP + H+ + Phosphate | cytosol | 3.6.1.15, 3.6.1.5 | k141_17_84 or k141_79_123 | -
PYK4: Pyruvate kinase(4) | CDP + H+ + Phosphoenolpyruvate -> CTP + Pyruvate | cytosol | 2.7.1.40 | k141_69_22 | -
NTPP4: Nucleoside triphosphate pyrophosphorylase (ctp) | CTP + H2O -> CMP + H+ + Diphosphate | cytosol | 3.6.1.65, 3.6.1.8, 3.6.1.9 | k141_12_5 | -
RNTR3: Ribonucleoside triphosphate reductase  CTP | CTP + Reduced thioredoxin -> DCTP + H2O + Oxidized thioredoxin | cytosol | 1.17.4.2 | k141_17_89 or k141_21_3 or (k141_21_3 and k141_21_6) | -
DCTPD: DCTP deaminase | DCTP + H2O + H+ -> DUTP + Ammonium | cytosol | 3.5.4.13 | k141_17_30 | -
DUTPDP: DUTP diphosphatase | DUTP + H2O -> DUMP + H+ + Diphosphate | cytosol | 3.6.1.-, 3.6.1.23, 3.6.1.9 | k141_5_16 | -
NTD1: 5'-nucleotidase (dUMP) | DUMP + H2O -> Deoxyuridine + Phosphate | cytosol | 3.1.3.5, 3.1.3.89 | k141_79_10 | -
DURIK1: Deoxyuridine kinase (ATP:Deoxyuridine) | ATP + Deoxyuridine -> ADP + DUMP + H+ | cytosol | 2.7.1.145, 2.7.1.21 | k141_107_20 | -
URIDK2r: Uridylate kinase (dUMP) | ATP + DUMP <-> ADP + DUDP | cytosol | 2.7.4.13, 2.7.4.4, 2.7.4.9 | k141_112_3 or k141_55_23 or k141_98_56 | -
NDPK6: Nucleoside-diphosphate kinase (ATP:dUDP) | ATP + DUDP <-> ADP + DUTP | cytosol | 2.7.4.6 | k141_107_111 or k141_4_8 | -
NDPK7: Nucleoside-diphosphate kinase (ATP:dCDP) | ATP + DCDP <-> ADP + DCTP | cytosol | 2.7.4.6 | k141_107_111 or k141_4_8 | -
NTPP3: Nucleoside triphosphate pyrophosphorylase (dctp) | DCTP + H2O -> DCMP + H+ + Diphosphate | cytosol | 3.6.1.12, 3.6.1.65, 3.6.1.9 | k141_12_5 | -
CYTK2: Cytidylate kinase (dCMP) | ATP + DCMP <-> ADP + DCDP | cytosol | 2.7.4.13, 2.7.4.14, 2.7.4.25 | k141_55_23 | -
NTD3: 5'-nucleotidase (dCMP) | DCMP + H2O -> Deoxycytidine + Phosphate | cytosol | 3.1.3.5, 3.1.3.89 | k141_107_168 or k141_79_10 | -
DCYTD: Deoxycytidine deaminase | Deoxycytidine + H2O + H+ -> Deoxyuridine + Ammonium | cytosol | 3.5.4.5 | k141_107_50 or k141_17_30 | -
RNTR3c: Ribonucleoside-triphosphate reductase (CTP) (flavodoxin) | CTP + Flavodoxin (reduced) - obsolete -> DCTP + Flavodoxin (oxidized) - obsolete + H2O | cytosol | - | k141_21_3 or (k141_21_3 and k141_21_6) | -
RNDR3: Ribonucleoside-diphosphate reductase (CDP) | CDP + Reduced thioredoxin -> DCDP + H2O + Oxidized thioredoxin | cytosol | 1.17.4.1 | k141_113_31 or k141_17_89 or (k141_113_31 and k141_113_32) or (k141_113_31 and k141_17_89) | -
RNDR3b: Ribonucleoside-diphosphate reductase (CDP) (glutaredoxin) | CDP + Glutaredoxin (reduced) -> DCDP + Glutaredoxin (oxidized) + H2O | cytosol | - | k141_113_31 or (k141_113_31 and k141_113_32) | -
DADK: Deoxyadenylate kinase | ATP + DAMP <-> ADP + DADP | cytosol | 2.7.4.11, 2.7.4.13, 2.7.4.3 | k141_4_8 | -
NDPK8: Nucleoside-diphosphate kinase (ATP:dADP) | ATP + DADP <-> ADP + DATP | cytosol | 2.7.4.6 | k141_107_111 or k141_4_8 | -
GTPH1: GTP diphosphohydrolase | GTP + 2 H2O -> GMP + 2 H+ + 2 Phosphate | cytosol | 3.6.1.5 | k141_79_12 | -
GTPHs: GTP amine hydrolysis (spontaneous) | GTP + H2O + H+ -> Ammonium + XTP | cytosol | - | none (spontaneous) | -
NTPP11: Nucleoside triphosphate pyrophosphorylase (xtp) | H2O + XTP -> H+ + Diphosphate + Xanthosine 5'-phosphate | cytosol | 3.6.1.-, 3.6.1.66 | k141_79_123 | -
NDPK1: Nucleoside-diphosphate kinase (ATP:GDP) | ATP + GDP <-> ADP + GTP | cytosol | 2.7.4.6 | k141_107_111 or k141_4_8 or k141_69_22 | -
NDPK2: Nucleoside-diphosphate kinase (ATP:UDP) | ATP + UDP <-> ADP + UTP | cytosol | 2.7.4.6 | k141_107_111 or k141_4_8 | -
RNTR4: Ribonucleoside triphosphate reductase  UTP | Reduced thioredoxin + UTP -> DUTP + H2O + Oxidized thioredoxin | cytosol | 1.17.4.2 | k141_17_89 or k141_21_3 or (k141_21_3 and k141_21_6) | -
RNTR4c: Ribonucleoside-triphosphate reductase (UTP) (flavodoxin) | Flavodoxin (reduced) - obsolete + UTP -> DUTP + Flavodoxin (oxidized) - obsolete + H2O | cytosol | - | k141_21_3 or (k141_21_3 and k141_21_6) | -
NNATr: Nicotinate-nucleotide adenylyltransferase | ATP + H+ + Nicotinate D-ribonucleotide <-> Deamino-NAD+ + Diphosphate | cytosol | 2.7.7.1, 2.7.7.18 | k141_11_31 | -
NTD2pp: 5'-nucleotidase (UMP) | H2O + UMP -> Phosphate + Uridine | periplasm | 3.1.3.5 | k141_107_168 | -
NTD4: 5'-nucleotidase (CMP) | CMP + H2O -> Cytidine + Phosphate | cytosol | 3.1.3.5, 3.1.3.91 | k141_107_168 or k141_5_27 or k141_79_10 | -
CYTD: Cytidine deaminase | Cytidine + H2O + H+ -> Ammonium + Uridine | cytosol | 3.5.4.5 | k141_107_50 | -
CYTDK1: ATP:cytidine 5'-phosphotransferase | ATP + Cytidine -> ADP + CMP + H+ | cytosol | 2.7.1.213, 2.7.1.48 | k141_113_19 | -
CYTDK2: Cytidine kinase (GTP) | Cytidine + GTP -> CMP + GDP + H+ | cytosol | 2.7.1.213, 2.7.1.48 | k141_113_19 | -
NTD6: 5'-nucleotidase (dAMP) | DAMP + H2O -> Deoxyadenosine + Phosphate | cytosol | 3.1.3.5, 3.1.3.89 | k141_107_168 or k141_79_10 | -
DADA: Deoxyadenosine deaminase | Deoxyadenosine + H2O + H+ -> Deoxyinosine + Ammonium | cytosol | 3.5.4.4 | k141_107_19 or k141_5_32 | -
NTD7: 5'-nucleotidase (AMP) | AMP + H2O -> Adenosine + Phosphate | cytosol | 3.1.3.5 | k141_107_168 or k141_5_27 or k141_79_10 | -
ADA: Adenosine deaminase | Adenosine + H2O + H+ -> Inosine + Ammonium | cytosol | 3.5.4.4 | k141_107_19 or k141_5_32 | -
ADNK1: Adenosine kinase | Adenosine + ATP -> ADP + AMP + H+ | cytosol | 2.7.1.20, 2.7.1.74 | k141_4_8 | -
NTP3: Nucleoside-triphosphatase (GTP) | GTP + H2O -> GDP + H+ + Phosphate | cytosol | 3.6.1.15, 3.6.1.5, 3.6.5.1, 3.6.5.2, 3.6.5.3, 3.6.5.4, 3.6.5.5, 3.6.5.6 | k141_17_76 or k141_17_84 or k141_69_53 or k141_79_191 or (k141_17_76 and k141_29_1 and k141_79_123) | -
NTPP2: Nucleoside triphosphate pyrophosphorylase (gtp) | GTP + H2O -> GMP + H+ + Diphosphate | cytosol | 3.6.1.-, 3.6.1.8, 3.6.1.9 | k141_31_33 | -
PYK2: Pyruvate kinase(2) | H+ + Phosphoenolpyruvate + UDP -> Pyruvate + UTP | cytosol | 2.7.1.40 | k141_69_22 | -
PYK3: Pyruvate kinase(3) | GDP + H+ + Phosphoenolpyruvate -> GTP + Pyruvate | cytosol | 2.7.1.40 | k141_69_22 | -
RNDR1: Ribonucleoside-diphosphate reductase (ADP) | ADP + Reduced thioredoxin -> DADP + H2O + Oxidized thioredoxin | cytosol | 1.17.4.1 | k141_113_31 or k141_113_32 or k141_17_89 or (k141_113_31 and k141_113_32) or (k141_113_31 and k141_17_89) | -
RNDR1b: Ribonucleoside-diphosphate reductase (ADP) (glutaredoxin) | ADP + Glutaredoxin (reduced) -> DADP + Glutaredoxin (oxidized) + H2O | cytosol | - | k141_113_31 or (k141_113_31 and k141_113_32) | -
RNDR2: Ribonucleoside-diphosphate reductase (GDP) | GDP + Reduced thioredoxin -> DGDP + H2O + Oxidized thioredoxin | cytosol | 1.17.4.1 | k141_113_31 or k141_17_89 or (k141_113_31 and k141_113_32) or (k141_113_31 and k141_17_89) | -
DGK1: Deoxyguanylate kinase (dGMP:ATP) | ATP + DGMP <-> ADP + DGDP | cytosol | 2.7.4.12, 2.7.4.13, 2.7.4.8 | k141_98_174 | -
NDPK5: Nucleoside-diphosphate kinase (ATP:dGDP) | ATP + DGDP <-> ADP + DGTP | cytosol | 2.7.4.6 | k141_107_111 or k141_4_8 | -
NTPP1: Nucleoside triphosphate pyrophosphorylase (dgtp) | DGTP + H2O -> DGMP + H+ + Diphosphate | cytosol | 3.6.1.-, 3.6.1.19, 3.6.1.9 | k141_31_33 | -
NTD8: 5'-nucleotidase (dGMP) | DGMP + H2O -> Deoxyguanosine + Phosphate | cytosol | 3.1.3.5, 3.1.3.89 | k141_107_168 or k141_79_10 | -
RNDR2b: Ribonucleoside-diphosphate reductase (GDP) (glutaredoxin) | GDP + Glutaredoxin (reduced) -> DGDP + Glutaredoxin (oxidized) + H2O | cytosol | - | k141_113_31 or (k141_113_31 and k141_113_32) | -
RNDR4: Ribonucleoside-diphosphate reductase (UDP) | Reduced thioredoxin + UDP -> DUDP + H2O + Oxidized thioredoxin | cytosol | 1.17.4.1 | k141_113_31 or k141_113_32 or k141_17_89 or (k141_113_31 and k141_113_32) or (k141_113_31 and k141_17_89) | -
RNDR4b: Ribonucleoside-diphosphate reductase (UDP) (glutaredoxin) | Glutaredoxin (reduced) + UDP -> DUDP + Glutaredoxin (oxidized) + H2O | cytosol | - | k141_113_31 or (k141_113_31 and k141_113_32) | -
RNTR1: Ribonucleoside triphosphate reductase  ATP | ATP + Reduced thioredoxin -> DATP + H2O + Oxidized thioredoxin | cytosol | 1.17.4.2 | k141_17_89 or k141_21_3 or (k141_21_3 and k141_21_6) | -
RNTR1c: Ribonucleoside-triphosphate reductase (ATP) (flavodoxin) | ATP + Flavodoxin (reduced) - obsolete -> DATP + Flavodoxin (oxidized) - obsolete + H2O | cytosol | - | k141_21_3 or (k141_21_3 and k141_21_6) | -
RNTR2: Ribonucleoside triphosphate reductase  GTP | GTP + Reduced thioredoxin -> DGTP + H2O + Oxidized thioredoxin | cytosol | 1.17.4.2 | k141_17_89 or k141_21_3 or (k141_21_3 and k141_21_6) | -
RNTR2c: Ribonucleoside-triphosphate reductase (GTP) (flavodoxin) | Flavodoxin (reduced) - obsolete + GTP -> DGTP + Flavodoxin (oxidized) - obsolete + H2O | cytosol | - | k141_21_3 or (k141_21_3 and k141_21_6) | -
DTMPK: DTMP kinase | ATP + DTMP <-> ADP + DTDP | cytosol | 2.7.4.12, 2.7.4.13, 2.7.4.9 | k141_112_3 | -
NDPK4: Nucleoside-diphosphate kinase (ATP:dTDP) | ATP + DTDP <-> ADP + DTTP | cytosol | 2.7.4.6 | k141_107_111 or k141_4_8 | -
NTD5: 5'-nucleotidase (dTMP) | DTMP + H2O -> Phosphate + Thymidine | cytosol | 3.1.3.35, 3.1.3.5, 3.1.3.89 | k141_107_168 or k141_79_10 | -
TMDK1: Thymidine kinase (ATP:thymidine) | ATP + Thymidine -> ADP + DTMP + H+ | cytosol | 2.7.1.145, 2.7.1.21 | k141_107_20 or k141_112_3 | -

Genes: k141_79_10, k141_107_19, k141_5_32, k141_4_8, k141_98_174, k141_12_5, k141_20_8, k141_55_31, k141_107_164, k141_17_79, k141_69_47, k141_87_16, k141_63_18, k141_107_50, k141_113_19, k141_55_23, k141_17_30, k141_112_3, k141_107_20, k141_107_116, k141_107_119, k141_107_48, k141_5_16, k141_79_12, k141_107_111, k141_69_22, k141_11_31, k141_107_168, k141_5_27, k141_17_84, k141_17_76, k141_69_53, k141_79_191, k141_29_1, k141_79_123, k141_31_33, k141_20_10, k141_113_31, k141_113_32, k141_17_89, k141_21_3, k141_21_6, k141_98_56, k141_112_32, k141_79_201, k141_97_51